One subsystem of Bifidobacterium longum longum JDM301 (cgj-tang/MAMBO_MCMC_run), a genome-scale metabolic model of Bifidobacterium longum: 12 reactions and 12 genes.
The model file names no subsystems; reactions are grouped by the subsystem or pathway that their identifiers have in BiGG, VMH, KEGG or MetaCyc, so a group may be only a fragment of its pathway.

1. L-2-amino-3-oxobutanoate decarboxylation (spontaneous), EC 1.1.1.381
   L-2-amino-3-oxobutanoic acid + proton -> ammonioacetone + carbon dioxide  (cytosol)

2. homoserine dehydrogenase (NADPH), EC 1.1.1.3
   L-homoserine + Nicotinamide adenine dinucleotide phosphate <-> L-Aspartate 4-semialdehyde + proton + Nicotinamide adenine dinucleotide phosphate - reduced  (cytosol)
   Genes: 759350.9.peg.1891

3. aspartate-semialdehyde dehydrogenase, EC 1.2.1.11
   L-Aspartate 4-semialdehyde + Nicotinamide adenine dinucleotide phosphate + hydrogenphosphate <-> 4-Phospho-L-aspartate + proton + Nicotinamide adenine dinucleotide phosphate - reduced  (cytosol)
   Genes: 759350.9.peg.157

4. dihydrodipicolinate synthase, EC 4.3.3.7
   L-Aspartate 4-semialdehyde + pyruvate -> 2,3-Dihydrodipicolinate + 2 Water + proton  (cytosol)
   Genes: 759350.9.peg.509

5. dihydrodipicolinate reductase (NADPH), EC 1.3.1.26
   2,3-Dihydrodipicolinate + proton + Nicotinamide adenine dinucleotide phosphate - reduced -> Nicotinamide adenine dinucleotide phosphate + 2,3,4,5-Tetrahydrodipicolinate  (cytosol)
   Genes: 759350.9.peg.508

6. tetrahydrodipicolinate succinylase, EC 2.3.1.117
   Water + Succinyl-CoA + 2,3,4,5-Tetrahydrodipicolinate -> Coenzyme A + N-Succinyl-2-L-amino-6-oxoheptanedioate  (cytosol)
   Genes: 759350.9.peg.1618

7. succinyldiaminopimelate transaminase, EC 2.6.1.17
   2-Oxoglutarate + N-Succinyl-LL-2,6-diaminoheptanedioate <-> L-glutamate(1-) + N-Succinyl-2-L-amino-6-oxoheptanedioate  (cytosol)
   Genes: 759350.9.peg.1823

8. homoserine kinase, EC 2.7.1.39
   ATP + L-homoserine -> ADP + proton + O-phosphonato-L-homoserine(2-)  (cytosol)
   Genes: 759350.9.peg.1890 or 759350.9.peg.2090

9. threonine synthase, EC 4.2.3.1
   Water + O-phosphonato-L-homoserine(2-) -> hydrogenphosphate + L-threonine  (cytosol)
   Genes: 759350.9.peg.695

10. succinyl-diaminopimelate desuccinylase, EC 3.5.1.18
   Water + N-Succinyl-LL-2,6-diaminoheptanedioate -> LL-2,6-Diaminoheptanedioate + Succinate  (cytosol)
   Genes: 759350.9.peg.1878

11. diaminopimelate epimerase, EC 5.1.1.7
   LL-2,6-Diaminoheptanedioate <-> meso-2,6-Diaminoheptanedioate  (cytosol)
   Genes: 759350.9.peg.1425

12. diaminopimelate decarboxylase, EC 4.1.1.20
   meso-2,6-Diaminoheptanedioate + proton -> carbon dioxide + L-lysinium(1+)  (cytosol)
   Genes: 759350.9.peg.1893

Genes: 759350.9.peg.157, 759350.9.peg.1893, 759350.9.peg.1425, 759350.9.peg.508, 759350.9.peg.509, 759350.9.peg.1891, 759350.9.peg.1890, 759350.9.peg.2090, 759350.9.peg.1878, 759350.9.peg.1823, 759350.9.peg.1618, 759350.9.peg.695

Subsystem: Threonine and Lysine Metabolism